Pathway: Carbon metabolism - Vibrio rotiferianus
KEGG pathway vro01200
Organism: Vibrio rotiferianus (Prokaryotes > Bacteria > other Gammaproteobacteria > Vibrio)
The steps and any description are KEGG's general ones. This genome's genes are matched to them by orthology.
Class: Pathway map

Carbon metabolism is the most basic aspect of life. This map presents an overall view of central carbon metabolism, where the number of carbons is shown for each compound denoted by a circle, excluding a cofactor (CoA, CoM, THF, or THMPT) that is replaced by an asterisk. The map contains carbon utilization pathways of glycolysis (map00010), pentose phosphate pathway (map00030), and citrate cycle (map00020), and six known carbon fixation pathways (map00710 and map00720) as well as some pathways of methane metabolism (map00680). The six carbon fixation pathways are: (1) reductive pentose phosphate cycle (Calvin cycle) in plants and cyanobacteria that perform oxygenic photosynthesis, (2) reductive citrate cycle in photosynthetic green sulfur bacteria and some chemolithoautotrophs, (3) 3-hydroxypropionate bi-cycle in photosynthetic green nonsulfur bacteria, two variants of 4-hydroxybutyrate pathways in Crenarchaeota called (4) hydroxypropionate-hydroxybutyrate cycle and (5) dicarboxylate-hydroxybutyrate cycle, and (6) reductive acetyl-CoA pathway in methanogenic bacteria.

Pentose phosphate pathway (Pentose phosphate cycle) (module M00004, complete in this genome):
1) beta-D-Glucose 6-phosphate => D-Glucono-1,5-lactone 6-phosphate. beta-D-Glucose 6-phosphate + NADP+ <=> D-Glucono-1,5-lactone 6-phosphate + NADPH + H+ (R02736, EC 1.1.1.363, 1.1.1.49). Catalysed by glucose-6-phosphate 1-dehydrogenase: BSZ04_15425. Alternatively: beta-D-Glucose 6-phosphate + NAD+ <=> D-Glucono-1,5-lactone 6-phosphate + NADH + H+ (R10907, EC 1.1.1.363). Catalysed by glucose-6-phosphate 1-dehydrogenase: BSZ04_15425.
2) D-Glucono-1,5-lactone 6-phosphate => 6-Phospho-D-gluconate. D-Glucono-1,5-lactone 6-phosphate + H2O <=> 6-Phospho-D-gluconate (R02035, EC 3.1.1.31). Catalysed by 6-phosphogluconolactonase: BSZ04_15430; 6-phosphogluconolactonase: BSZ04_06620.
3) 6-Phospho-D-gluconate => D-Ribulose 5-phosphate. 6-Phospho-D-gluconate + NADP+ <=> D-Ribulose 5-phosphate + CO2 + NADPH + H+ (R01528, EC 1.1.1.44). Catalysed by 6-phosphogluconate dehydrogenase: BSZ04_15435. Alternatively: 6-Phospho-D-gluconate + NAD+ <=> D-Ribulose 5-phosphate + CO2 + NADH + H+ (R10221, EC 1.1.1.343). Catalysed by 6-phosphogluconate dehydrogenase: BSZ04_15435.
4) D-Ribulose 5-phosphate <=> D-Xylulose 5-phosphate (R01529, EC 5.1.3.1). Catalysed by ribulose-phosphate 3-epimerase: BSZ04_09650.
5) From the product of step 3: D-Ribulose 5-phosphate <=> D-Ribose 5-phosphate. D-Ribose 5-phosphate <=> D-Ribulose 5-phosphate (R01056, EC 5.3.1.6). Catalysed by ribose 5-phosphate isomerase A: BSZ04_10510.
6) D-Ribose 5-phosphate + D-Xylulose 5-phosphate <=> Sedoheptulose 7-phosphate + D-Glyceraldehyde 3-phosphate. Sedoheptulose 7-phosphate + D-Glyceraldehyde 3-phosphate <=> D-Ribose 5-phosphate + D-Xylulose 5-phosphate (R01641, EC 2.2.1.1). Catalysed by transketolase: BSZ04_07140, BSZ04_10455.
7) Sedoheptulose 7-phosphate + D-Glyceraldehyde 3-phosphate <=> D-Erythrose 4-phosphate + D-Fructose 6-phosphate (R08575, EC 2.2.1.2). Catalysed by transaldolase: BSZ04_07145.
8) D-Erythrose 4-phosphate + D-Xylulose 5-phosphate <=> D-Fructose 6-phosphate + D-Glyceraldehyde 3-phosphate. D-Fructose 6-phosphate + D-Glyceraldehyde 3-phosphate <=> D-Erythrose 4-phosphate + D-Xylulose 5-phosphate (R01067, EC 2.2.1.1). Catalysed by transketolase: BSZ04_07140, BSZ04_10455.
9) D-Fructose 6-phosphate <=> alpha-D-Glucose 6-phosphate. alpha-D-Glucose 6-phosphate <=> D-Fructose 6-phosphate (R13199, EC 5.3.1.9). Catalysed by glucose-6-phosphate isomerase: BSZ04_09700.
10) alpha-D-Glucose 6-phosphate <=> beta-D-Glucose 6-phosphate (R02739, EC 5.3.1.9). Catalysed by glucose-6-phosphate isomerase: BSZ04_09700.

Citrate cycle (TCA cycle, Krebs cycle) (module M00009, complete in this genome):
1) Acetyl-CoA + Oxaloacetate <=> Citrate. Citrate + CoA <=> Acetyl-CoA + H2O + Oxaloacetate (R00351, EC 2.3.3.1, 2.3.3.5). Catalysed by citrate synthase: BSZ04_19185; 2-methylcitrate synthase: BSZ04_16120.
2) Citrate => Isocitrate. Citrate <=> cis-Aconitate + H2O (R01325, EC 4.2.1.3). Catalysed by aconitate hydratase 2 / 2-methylisocitrate dehydratase: BSZ04_11020. Then: Isocitrate <=> cis-Aconitate + H2O (R01900, EC 4.2.1.3). Catalysed by aconitate hydratase 2 / 2-methylisocitrate dehydratase: BSZ04_11020. Alternatively: Citrate <=> Isocitrate (R01324, EC 4.2.1.3). Catalysed by aconitate hydratase 2 / 2-methylisocitrate dehydratase: BSZ04_11020.
3) Isocitrate => 2-Oxoglutarate. Isocitrate + NADP+ <=> Oxalosuccinate + NADPH + H+ (R01899, EC 1.1.1.42). Catalysed by isocitrate dehydrogenase: BSZ04_18150. Then: Oxalosuccinate <=> 2-Oxoglutarate + CO2 (R00268, EC 1.1.1.42). Catalysed by isocitrate dehydrogenase: BSZ04_18150. Alternatively: Isocitrate + NADP+ <=> 2-Oxoglutarate + CO2 + NADPH + H+ (R00267, EC 1.1.1.42). Catalysed by isocitrate dehydrogenase: BSZ04_18150.
4) 2-Oxoglutarate + Enzyme N6-(lipoyl)lysine => [Dihydrolipoyllysine-residue succinyltransferase] S-succinyldihydrolipoyllysine. 2-Oxoglutarate + Thiamin diphosphate <=> 3-Carboxy-1-hydroxypropyl-ThPP + CO2 (R00621, EC 1.2.4.2). Catalysed by 2-oxoglutarate dehydrogenase E1 component: BSZ04_19160. Then: 3-Carboxy-1-hydroxypropyl-ThPP + Enzyme N6-(lipoyl)lysine <=> [Dihydrolipoyllysine-residue succinyltransferase] S-succinyldihydrolipoyllysine + Thiamin diphosphate (R03316, EC 1.2.4.2). Catalysed by 2-oxoglutarate dehydrogenase E1 component: BSZ04_19160. Alternatively: 2-Oxoglutarate + Enzyme N6-(lipoyl)lysine <=> [Dihydrolipoyllysine-residue succinyltransferase] S-succinyldihydrolipoyllysine + CO2 (R01700, EC 1.2.4.2). Catalysed by 2-oxoglutarate dehydrogenase E1 component: BSZ04_19160.
5) [Dihydrolipoyllysine-residue succinyltransferase] S-succinyldihydrolipoyllysine => Succinyl-CoA + Enzyme N6-(dihydrolipoyl)lysine. Succinyl-CoA + Enzyme N6-(dihydrolipoyl)lysine <=> CoA + [Dihydrolipoyllysine-residue succinyltransferase] S-succinyldihydrolipoyllysine (R02570, EC 2.3.1.61). Catalysed by 2-oxoglutarate dehydrogenase E2 component (dihydrolipoamide succinyltransferase): BSZ04_19155.
6) Enzyme N6-(dihydrolipoyl)lysine => Enzyme N6-(lipoyl)lysine. Enzyme N6-(dihydrolipoyl)lysine + NAD+ <=> Enzyme N6-(lipoyl)lysine + NADH + H+ (R07618, EC 1.8.1.4). Catalysed by dihydrolipoyl dehydrogenase: BSZ04_10930.
7) Succinyl-CoA <=> Succinate. ATP + Succinate + CoA <=> ADP + Orthophosphate + Succinyl-CoA (R00405, EC 6.2.1.5). Catalysed by succinyl-CoA synthetase alpha subunit: BSZ04_19145; succinyl-CoA synthetase beta subunit: BSZ04_19150.
8) Succinate <=> Fumarate. Quinone + Succinate <=> Hydroquinone + Fumarate (R02164, EC 1.3.5.1). Catalysed by succinate dehydrogenase flavoprotein subunit: BSZ04_19170; succinate dehydrogenase iron-sulfur subunit: BSZ04_19165; succinate dehydrogenase cytochrome b subunit: BSZ04_19180; succinate dehydrogenase membrane anchor subunit: BSZ04_19175; succinate dehydrogenase flavoprotein subunit: BSZ04_09135; succinate dehydrogenase iron-sulfur subunit: BSZ04_09130; succinate dehydrogenase subunit C: BSZ04_09125; succinate dehydrogenase subunit D: BSZ04_09120.
9) Fumarate <=> (S)-Malate. (S)-Malate <=> Fumarate + H2O (R01082, EC 4.2.1.2). Catalysed by fumarate hydratase, class I: BSZ04_14620; fumarate hydratase, class II: aspA (BSZ04_08990).
10) (S)-Malate <=> Oxaloacetate. (S)-Malate + NAD+ <=> Oxaloacetate + NADH + H+ (R00342, EC 1.1.1.37). Catalysed by malate dehydrogenase: BSZ04_21650.

Glycolysis, core module involving three-carbon compounds (module M00002, complete in this genome):
1) Glycerone phosphate <=> D-Glyceraldehyde 3-phosphate. D-Glyceraldehyde 3-phosphate <=> Glycerone phosphate (R01015, EC 5.3.1.1). Catalysed by triosephosphate isomerase (TIM): BSZ04_22055.
2) D-Glyceraldehyde 3-phosphate <=> 3-Phospho-D-glyceroyl phosphate. D-Glyceraldehyde 3-phosphate + Orthophosphate + NAD+ <=> 3-Phospho-D-glyceroyl phosphate + NADH + H+ (R01061, EC 1.2.1.12). Catalysed by glyceraldehyde 3-phosphate dehydrogenase (phosphorylating): BSZ04_01815, BSZ04_12745.
3) 3-Phospho-D-glyceroyl phosphate <=> 3-Phospho-D-glycerate. ATP + 3-Phospho-D-glycerate <=> ADP + 3-Phospho-D-glyceroyl phosphate (R01512, EC 2.7.2.3). Catalysed by phosphoglycerate kinase: BSZ04_10470.
4) 3-Phospho-D-glycerate <=> 2-Phospho-D-glycerate. 2-Phospho-D-glycerate <=> 3-Phospho-D-glycerate (R01518, EC 5.4.2.11, 5.4.2.12). Catalysed by 2,3-bisphosphoglycerate-dependent phosphoglycerate mutase: BSZ04_04655; 2,3-bisphosphoglycerate-independent phosphoglycerate mutase: BSZ04_09180.
5) 2-Phospho-D-glycerate <=> Phosphoenolpyruvate. 2-Phospho-D-glycerate <=> Phosphoenolpyruvate + H2O (R00658, EC 4.2.1.11). Catalysed by enolase 1/2/3: BSZ04_10660.
6) Phosphoenolpyruvate => Pyruvate. ATP + Pyruvate <=> ADP + Phosphoenolpyruvate (R00200, EC 2.7.1.40). Catalysed by pyruvate kinase: BSZ04_13280, BSZ04_21500.

Methylcitrate cycle (module M00982, complete in this genome):
1) Oxaloacetate + Propanoyl-CoA <=> 2-Methylcitrate. 2-Methylcitrate + CoA <=> Propanoyl-CoA + Oxaloacetate + H2O (R00931, EC 2.3.3.5). Catalysed by 2-methylcitrate synthase: BSZ04_16120.
2) 2-Methylcitrate => 2-Methyl-trans-aconitate. 2-Methylcitrate <=> 2-Methyl-trans-aconitate + H2O (R11263, EC 4.2.1.117). Catalysed by 2-methylcitrate dehydratase (2-methyl-trans-aconitate forming): BSZ04_16115.
3) 2-Methyl-trans-aconitate <=> (Z)-But-2-ene-1,2,3-tricarboxylate (R11264, EC 5.3.3.-). Catalysed by 2-methylaconitate isomerase: BSZ04_16110.
4) (Z)-But-2-ene-1,2,3-tricarboxylate <=> (2S,3R)-3-Hydroxybutane-1,2,3-tricarboxylate. (2S,3R)-3-Hydroxybutane-1,2,3-tricarboxylate <=> (Z)-But-2-ene-1,2,3-tricarboxylate + H2O (R04425, EC 4.2.1.99). Catalysed by aconitate hydratase 2 / 2-methylisocitrate dehydratase: BSZ04_11020.
5) (2S,3R)-3-Hydroxybutane-1,2,3-tricarboxylate <=> Succinate. (2S,3R)-3-Hydroxybutane-1,2,3-tricarboxylate <=> Pyruvate + Succinate (R00409, EC 4.1.3.30). Catalysed by isocitrate/methylisocitrate lyase: BSZ04_20545; methylisocitrate lyase: BSZ04_16125.
6) Succinate <=> Fumarate. Reaction R02164 (BSZ04_19170, BSZ04_19165, BSZ04_19180, BSZ04_19175, BSZ04_09135, BSZ04_09130, BSZ04_09125, BSZ04_09120), as in step 8 of module M00009.
7) Fumarate <=> (S)-Malate. Reaction R01082 (BSZ04_14620, aspA), as in step 9 of module M00009.
8) (S)-Malate <=> Oxaloacetate. Reaction R00342 (BSZ04_21650), as in step 10 of module M00009.

Glyoxylate cycle (module M00012, complete in this genome):
1) Acetyl-CoA + Oxaloacetate <=> Citrate. Reaction R00351 (BSZ04_19185, BSZ04_16120), as in step 1 of module M00009.
2) Citrate => cis-Aconitate. Reaction R01325 (BSZ04_11020), as in step 2 of module M00009.
3) cis-Aconitate => Isocitrate. Reaction R01900 (BSZ04_11020), as in step 2 of module M00009.
4) Isocitrate => Glyoxylate. Isocitrate <=> Succinate + Glyoxylate (R00479, EC 4.1.3.1). Catalysed by isocitrate/methylisocitrate lyase: BSZ04_20545.
5) Acetyl-CoA + Glyoxylate <=> (S)-Malate. (S)-Malate + CoA <=> Acetyl-CoA + H2O + Glyoxylate (R00472, EC 2.3.3.9). Catalysed by malate synthase: BSZ04_20550.
6) (S)-Malate <=> Oxaloacetate. Reaction R00342 (BSZ04_21650), as in step 10 of module M00009.

Entner-Doudoroff pathway, glucose-6P => glyceraldehyde-3P + pyruvate (module M00008, complete in this genome):
1) beta-D-Glucose 6-phosphate => D-Glucono-1,5-lactone 6-phosphate. Reaction R02736 (BSZ04_15425), as in step 1 of module M00004.
2) D-Glucono-1,5-lactone 6-phosphate => 6-Phospho-D-gluconate. Reaction R02035 (BSZ04_15430, BSZ04_06620), as in step 2 of module M00004.
3) 6-Phospho-D-gluconate => 2-Dehydro-3-deoxy-6-phospho-D-gluconate. 6-Phospho-D-gluconate <=> 2-Dehydro-3-deoxy-6-phospho-D-gluconate + H2O (R02036, EC 4.2.1.12). Catalysed by phosphogluconate dehydratase: BSZ04_22960.
4) 2-Dehydro-3-deoxy-6-phospho-D-gluconate <=> D-Glyceraldehyde 3-phosphate + Pyruvate (R05605, EC 4.1.2.14). Catalysed by 2-dehydro-3-deoxyphosphogluconate aldolase / (4S)-4-hydroxy-2-oxoglutarate aldolase: BSZ04_03890, BSZ04_22945.

Glycine cleavage system (module M00621, complete in this genome):
1) Glycine + Lipoylprotein <=> [Protein]-S8-aminomethyldihydrolipoyllysine + CO2 (R03425, EC 1.4.4.2). Catalysed by glycine cleavage system P protein (glycine dehydrogenase): BSZ04_08810.
2) [Protein]-S8-aminomethyldihydrolipoyllysine + Tetrahydrofolate <=> Dihydrolipoylprotein + 5,10-Methylenetetrahydrofolate + Ammonia (R04125, EC 2.1.2.10). Catalysed by glycine cleavage system T protein (aminomethyltransferase): gcvT (BSZ04_08790).
3) Dihydrolipoylprotein => Lipoylprotein. Dihydrolipoylprotein + NAD+ <=> Lipoylprotein + NADH + H+ (R03815, EC 1.8.1.4). Catalysed by dihydrolipoyl dehydrogenase: BSZ04_10930.
4) From the substrate of step 2: Glycine + Tetrahydrofolate => Ammonia + 5,10-Methylenetetrahydrofolate. Glycine + Tetrahydrofolate + NAD+ <=> 5,10-Methylenetetrahydrofolate + Ammonia + CO2 + NADH + H+ (R01221, EC 1.4.1.27). Catalysed by glycine cleavage system P protein (glycine dehydrogenase): BSZ04_08810; dihydrolipoyl dehydrogenase: BSZ04_10930; glycine cleavage system T protein (aminomethyltransferase): gcvT; glycine cleavage system H protein: BSZ04_08805.

Serine biosynthesis, glycerate-3P => serine (module M00020, complete in this genome):
1) 3-Phospho-D-glycerate => 3-Phosphonooxypyruvate. 3-Phospho-D-glycerate + NAD+ <=> 3-Phosphonooxypyruvate + NADH + H+ (R01513, EC 1.1.1.95). Catalysed by D-3-phosphoglycerate dehydrogenase / 2-oxoglutarate reductase: BSZ04_10505.
2) 3-Phosphonooxypyruvate => O-Phospho-L-serine. O-Phospho-L-serine + 2-Oxoglutarate <=> 3-Phosphonooxypyruvate + L-Glutamate (R04173, EC 2.6.1.52). Catalysed by phosphoserine aminotransferase: BSZ04_14055.
3) O-Phospho-L-serine => L-Serine. O-Phospho-L-serine + H2O <=> L-Serine + Orthophosphate (R00582, EC 3.1.3.3). Catalysed by phosphoserine phosphatase: BSZ04_11350.

Cysteine biosynthesis, serine => cysteine (module M00021, complete in this genome):
1) L-Serine => O-Acetyl-L-serine. L-Serine + Acetyl-CoA <=> O-Acetyl-L-serine + CoA (R00586, EC 2.3.1.30). Catalysed by serine O-acetyltransferase: BSZ04_09160.
2) O-Acetyl-L-serine + Hydrogen sulfide => L-Cysteine. O-Acetyl-L-serine + Hydrogen sulfide <=> L-Cysteine + Acetate (R00897, EC 2.5.1.47). Catalysed by cysteine synthase: BSZ04_18450, BSZ04_19445.

Phosphate acetyltransferase-acetate kinase pathway, acetyl-CoA => acetate (module M00579, complete in this genome):
1) Acetyl-CoA <=> Acetyl phosphate. Acetyl-CoA + Orthophosphate <=> CoA + Acetyl phosphate (R00230, EC 2.3.1.8). Catalysed by phosphate acetyltransferase: BSZ04_13045.
2) Acetyl phosphate <=> Acetate. ATP + Acetate <=> ADP + Acetyl phosphate (R00315, EC 2.7.2.1). Catalysed by acetate kinase: BSZ04_01215, BSZ04_13050.

Reductive pentose phosphate cycle (Calvin cycle) (module M00165, partly present):
1) CO2 + D-Ribulose 1,5-bisphosphate => 3-Phospho-D-glycerate. Reaction R00024. No gene is listed for this step.
2) 3-Phospho-D-glycerate <=> 3-Phospho-D-glyceroyl phosphate. Reaction R01512 (BSZ04_10470), as in step 3 of module M00002.
3) 3-Phospho-D-glyceroyl phosphate <=> D-Glyceraldehyde 3-phosphate. Reaction R01061 (BSZ04_01815, BSZ04_12745), as in step 2 of module M00002.
4) D-Glyceraldehyde 3-phosphate <=> Glycerone phosphate. Reaction R01015 (BSZ04_22055), as in step 1 of module M00002.
5) D-Glyceraldehyde 3-phosphate + Glycerone phosphate <=> D-Fructose 1,6-bisphosphate. D-Fructose 1,6-bisphosphate <=> Glycerone phosphate + D-Glyceraldehyde 3-phosphate (R01068, EC 4.1.2.13). Catalysed by fructose-bisphosphate aldolase, class II: BSZ04_10475.
6) D-Fructose 1,6-bisphosphate => D-Fructose 6-phosphate. D-Fructose 1,6-bisphosphate + H2O <=> D-Fructose 6-phosphate + Orthophosphate (R00762, EC 3.1.3.11). Catalysed by fructose-1,6-bisphosphatase II: BSZ04_22025; fructose-1,6-bisphosphatase I: BSZ04_21700.
7) D-Fructose 6-phosphate + D-Glyceraldehyde 3-phosphate <=> D-Erythrose 4-phosphate + D-Xylulose 5-phosphate. Reaction R01067 (BSZ04_07140, BSZ04_10455), as in step 8 of module M00004.
8) D-Erythrose 4-phosphate + Glycerone phosphate => Sedoheptulose 1,7-bisphosphate. Sedoheptulose 1,7-bisphosphate <=> Glycerone phosphate + D-Erythrose 4-phosphate (R01829, EC 4.1.2.13). Catalysed by fructose-bisphosphate aldolase, class II: BSZ04_10475.
9) From the product of step 7: D-Erythrose 4-phosphate + D-Fructose 6-phosphate <=> Sedoheptulose 7-phosphate + D-Glyceraldehyde 3-phosphate. Reaction R08575 (BSZ04_07145), as in step 7 of module M00004.
10) From the product of step 8: Sedoheptulose 1,7-bisphosphate => Sedoheptulose 7-phosphate. Reaction R01845. No gene is listed for this step.
11) Sedoheptulose 7-phosphate + D-Glyceraldehyde 3-phosphate <=> D-Ribose 5-phosphate + D-Xylulose 5-phosphate. Reaction R01641 (BSZ04_07140, BSZ04_10455), as in step 6 of module M00004.
12) D-Ribose 5-phosphate <=> D-Ribulose 5-phosphate. Reaction R01056 (BSZ04_10510), as in step 5 of module M00004.
13) From the product of step 11: D-Xylulose 5-phosphate <=> D-Ribulose 5-phosphate. Reaction R01529 (BSZ04_09650), as in step 4 of module M00004.
14) D-Ribulose 5-phosphate => D-Ribulose 1,5-bisphosphate. ATP + D-Ribulose 5-phosphate <=> ADP + D-Ribulose 1,5-bisphosphate (R01523, EC 2.7.1.19). Catalysed by phosphoribulokinase: BSZ04_09410.

Photorespiration (module M00532, partly present):
1) D-Ribulose 1,5-bisphosphate => 2-Phosphoglycolate + 3-Phospho-D-glycerate. Reaction R03140. No gene is listed for this step.
2) 2-Phosphoglycolate => Glycolate. Reaction R01334. No gene is listed for this step.
3) Glycolate + Oxygen => Glyoxylate + Hydrogen peroxide. Reaction R00475. No gene is listed for this step.
4) Hydrogen peroxide => Oxygen. 2 Hydrogen peroxide <=> Oxygen + 2 H2O (R00009, EC 1.11.1.6). Catalysed by catalase: BSZ04_06705.
5) From the product of step 3: Glyoxylate + L-Glutamate => 2-Oxoglutarate + Glycine. Glycine + 2-Oxoglutarate <=> Glyoxylate + L-Glutamate (R00372, EC 2.6.1.44). Catalysed by alanine-glyoxylate transaminase / serine-glyoxylate transaminase / serine-pyruvate transaminase: BSZ04_09825.
- Alternative to step 5: Glyoxylate => Glycine. L-Alanine + Glyoxylate <=> Pyruvate + Glycine (R00369, EC 2.6.1.44). Catalysed by alanine-glyoxylate transaminase / serine-glyoxylate transaminase / serine-pyruvate transaminase: BSZ04_09825.
6) Glycine => L-Serine. 5,10-Methylenetetrahydrofolate + Glycine + H2O <=> Tetrahydrofolate + L-Serine (R00945, EC 2.1.2.1). Catalysed by glycine hydroxymethyltransferase: glyA (BSZ04_08800), glyA (BSZ04_19945).
7) L-Serine + Glyoxylate <=> Hydroxypyruvate + Glycine (R00588, EC 2.6.1.45). Catalysed by alanine-glyoxylate transaminase / serine-glyoxylate transaminase / serine-pyruvate transaminase: BSZ04_09825.
8) Hydroxypyruvate => D-Glycerate. D-Glycerate + NAD+ <=> Hydroxypyruvate + NADH + H+ (R01388, EC 1.1.1.29). Catalysed by glycerate dehydrogenase: BSZ04_10000.
9) D-Glycerate => 3-Phospho-D-glycerate. Reaction R01514. No gene is listed for this step.
10) From the product of step 7: Glycine => Ammonia. Reaction R01221 (BSZ04_08810, BSZ04_10930, gcvT, BSZ04_08805), as in step 4 of module M00621.

C4-dicarboxylic acid cycle, phosphoenolpyruvate carboxykinase type (module M00170, partly present):
1) Phosphoenolpyruvate => Oxaloacetate. Orthophosphate + Oxaloacetate <=> H2O + Phosphoenolpyruvate + CO2 (R00345, EC 4.1.1.31). Catalysed by phosphoenolpyruvate carboxylase: BSZ04_09555.
2) Oxaloacetate <=> L-Aspartate. Reaction R00355. No gene is listed for this step.
3) L-Aspartate <=> Oxaloacetate. Reaction R00355. No gene is listed for this step.
4) Oxaloacetate => Phosphoenolpyruvate. ATP + Oxaloacetate <=> ADP + Phosphoenolpyruvate + CO2 (R00341, EC 4.1.1.49). Catalysed by phosphoenolpyruvate carboxykinase (ATP): BSZ04_22700.

Further reactions:
- Acetyl-CoA => Malonyl-CoA. ATP + Acetyl-CoA + HCO3- <=> ADP + Orthophosphate + Malonyl-CoA (R00742, EC 6.4.1.2). Catalysed by acetyl-CoA carboxylase, biotin carboxylase subunit: BSZ04_08950; acetyl-CoA carboxylase carboxyl transferase subunit alpha: BSZ04_12000; acetyl-CoA carboxylase carboxyl transferase subunit beta: BSZ04_12580; acetyl-CoA carboxylase biotin carboxyl carrier protein: BSZ04_08955.
- 3-Hydroxypropionyl-CoA => Propenoyl-CoA. 3-Hydroxypropionyl-CoA <=> Propenoyl-CoA + H2O (R03045, EC 4.2.1.17). Catalysed by 3-hydroxyacyl-CoA dehydrogenase / enoyl-CoA hydratase / 3-hydroxybutyryl-CoA epimerase: BSZ04_12480; 3-hydroxyacyl-CoA dehydrogenase / enoyl-CoA hydratase / 3-hydroxybutyryl-CoA epimerase / enoyl-CoA isomerase: BSZ04_23150.
- Crotonoyl-CoA <=> (S)-3-Hydroxybutanoyl-CoA. (S)-3-Hydroxybutanoyl-CoA <=> Crotonoyl-CoA + H2O (R03026, EC 4.2.1.17). Catalysed by 3-hydroxyacyl-CoA dehydrogenase / enoyl-CoA hydratase / 3-hydroxybutyryl-CoA epimerase: BSZ04_12480; 3-hydroxyacyl-CoA dehydrogenase / enoyl-CoA hydratase / 3-hydroxybutyryl-CoA epimerase / enoyl-CoA isomerase: BSZ04_23150.
- (S)-3-Hydroxybutanoyl-CoA <=> Acetoacetyl-CoA. (S)-3-Hydroxybutanoyl-CoA + NAD+ <=> Acetoacetyl-CoA + NADH + H+ (R01975, EC 1.1.1.35). Catalysed by 3-hydroxyacyl-CoA dehydrogenase / enoyl-CoA hydratase / 3-hydroxybutyryl-CoA epimerase: BSZ04_12480; 3-hydroxyacyl-CoA dehydrogenase / enoyl-CoA hydratase / 3-hydroxybutyryl-CoA epimerase / enoyl-CoA isomerase: BSZ04_23150.
- Acetoacetyl-CoA <=> Acetyl-CoA. 2 Acetyl-CoA <=> CoA + Acetoacetyl-CoA (R00238, EC 2.3.1.9). Catalysed by acetyl-CoA C-acetyltransferase: BSZ04_01155, BSZ04_01700.
- Pyruvate => Phosphoenolpyruvate. ATP + Pyruvate + H2O <=> AMP + Phosphoenolpyruvate + Orthophosphate (R00199, EC 2.7.9.2). Catalysed by pyruvate, water dikinase: BSZ04_06130.
- Acetoacetyl-CoA <=> (R)-3-Hydroxybutanoyl-CoA. (R)-3-Hydroxybutanoyl-CoA + NADP+ <=> Acetoacetyl-CoA + NADPH + H+ (R01977, EC 1.1.1.36). Catalysed by acetoacetyl-CoA reductase: BSZ04_01705.
- D-Fructose 6-phosphate => D-Fructose 1,6-bisphosphate. ATP + D-Fructose 6-phosphate <=> ADP + D-Fructose 1,6-bisphosphate (R00756, EC 2.7.1.11). Catalysed by 6-phosphofructokinase 1: BSZ04_09075.
- (S)-Malate <=> Pyruvate. (S)-Malate + NAD+ <=> Pyruvate + CO2 + NADH + H+ (R00214, EC 1.1.1.38). Catalysed by malate dehydrogenase (oxaloacetate-decarboxylating): BSZ04_14130.
- Acetate => Acetyl-CoA. ATP + Acetate + CoA <=> AMP + Diphosphate + Acetyl-CoA (R00235, EC 6.2.1.1). Catalysed by acetyl-CoA synthetase: BSZ04_08965.
- Formate + Tetrahydrofolate => 10-Formyltetrahydrofolate. Tetrahydrofolate + Formate + ATP <=> ADP + Orthophosphate + 10-Formyltetrahydrofolate (R00943, EC 6.3.4.3). Catalysed by formate--tetrahydrofolate ligase: BSZ04_08680.
- 10-Formyltetrahydrofolate => 5,10-Methenyltetrahydrofolate. 5,10-Methenyltetrahydrofolate + H2O <=> 10-Formyltetrahydrofolate + H+ (R01655, EC 3.5.4.9). Catalysed by methylenetetrahydrofolate dehydrogenase (NADP+) / methenyltetrahydrofolate cyclohydrolase: BSZ04_19000.
- 5,10-Methenyltetrahydrofolate => 5,10-Methylenetetrahydrofolate. 5,10-Methylenetetrahydrofolate + NADP+ <=> 5,10-Methenyltetrahydrofolate + NADPH (R01220, EC 1.5.1.5). Catalysed by methylenetetrahydrofolate dehydrogenase (NADP+) / methenyltetrahydrofolate cyclohydrolase: BSZ04_19000.
- 5,10-Methylenetetrahydrofolate => 5-Methyltetrahydrofolate. 5-Methyltetrahydrofolate + NAD+ <=> 5,10-Methylenetetrahydrofolate + NADH + H+ (R07168, EC 1.5.1.54). Catalysed by methylenetetrahydrofolate reductase (NADH): BSZ04_09545.
- 3-Oxopropanoate => Acetyl-CoA. 3-Oxopropanoate + CoA + NAD+ <=> Acetyl-CoA + CO2 + NADH + H+ (R00705, EC 1.2.1.18, 1.2.1.27). Catalysed by malonate-semialdehyde dehydrogenase (acetylating) / methylmalonate-semialdehyde dehydrogenase: BSZ04_01150.
- 3-Oxopropanoate => Acetyl-CoA. 3-Oxopropanoate + CoA + NADP+ <=> Acetyl-CoA + CO2 + NADPH + H+ (R00706, EC 1.2.1.18). Catalysed by malonate-semialdehyde dehydrogenase (acetylating) / methylmalonate-semialdehyde dehydrogenase: BSZ04_01150.
- 2-Dehydro-3-deoxy-D-gluconate => 2-Dehydro-3-deoxy-6-phospho-D-gluconate. ATP + 2-Dehydro-3-deoxy-D-gluconate <=> ADP + 2-Dehydro-3-deoxy-6-phospho-D-gluconate (R01541, EC 2.7.1.45). Catalysed by 2-dehydro-3-deoxygluconokinase: BSZ04_03885.
- (S)-Malate <=> Pyruvate + CO2. (S)-Malate + NADP+ <=> Pyruvate + CO2 + NADPH + H+ (R00216, EC 1.1.1.40). Catalysed by malate dehydrogenase (oxaloacetate-decarboxylating)(NADP+): BSZ04_09525.
- D-Ribose 5-phosphate <=> 5-Phospho-alpha-D-ribose 1-diphosphate. ATP + D-Ribose 5-phosphate <=> AMP + 5-Phospho-alpha-D-ribose 1-diphosphate (R01049, EC 2.7.6.1). Catalysed by ribose-phosphate pyrophosphokinase: BSZ04_19725.
- Pyruvate => Acetyl-CoA. Pyruvate + CoA + NAD+ <=> Acetyl-CoA + CO2 + NADH + H+ (R00209, EC 1.2.1.104). Catalysed by pyruvate dehydrogenase E1 component: BSZ04_10920; dihydrolipoyl dehydrogenase: BSZ04_10930; pyruvate dehydrogenase E2 component (dihydrolipoyllysine-residue acetyltransferase): aceF (BSZ04_10925).
- Crotonoyl-CoA => Butanoyl-CoA. Butanoyl-CoA + NAD+ <=> Crotonoyl-CoA + NADH + H+ (R01171, EC 1.3.1.44). Catalysed by enoyl-[acyl-carrier protein] reductase / trans-2-enoyl-CoA reductase (NAD+): BSZ04_08480, BSZ04_13985.
- 2-Oxoglutarate => Succinyl-CoA. 2-Oxoglutarate + CoA + NAD+ <=> Succinyl-CoA + CO2 + NADH + H+ (R08549, EC 1.2.1.105). Catalysed by 2-oxoglutarate dehydrogenase E1 component: BSZ04_19160; dihydrolipoyl dehydrogenase: BSZ04_10930; 2-oxoglutarate dehydrogenase E2 component (dihydrolipoamide succinyltransferase): BSZ04_19155.
- alpha-D-Glucose 6-phosphate <=> beta-D-Fructose 6-phosphate (R02740, EC 5.3.1.9). Catalysed by glucose-6-phosphate isomerase: BSZ04_09700.
- L-Serine => Ammonia + Pyruvate. L-Serine <=> Pyruvate + Ammonia (R00220, EC 4.3.1.17, 4.3.1.19). Catalysed by L-serine dehydratase: BSZ04_02920, BSZ04_14585; threonine dehydratase: BSZ04_23450.
- Formate => CO2. Formate + NAD+ <=> H+ + CO2 + NADH (R00519, EC 1.17.1.9). Catalysed by formate dehydrogenase major subunit: BSZ04_06580, BSZ04_15670; formate dehydrogenase iron-sulfur subunit: BSZ04_15675; formate dehydrogenase subunit gamma: BSZ04_15680.
- D-Gluconic acid => 6-Phospho-D-gluconate. ATP + D-Gluconic acid <=> ADP + 6-Phospho-D-gluconate (R01737, EC 2.7.1.12). Catalysed by gluconokinase: idnK (BSZ04_22955).
- Formaldehyde => Formate. S-Formylglutathione + H2O <=> Formate + Glutathione (R00527, EC 3.1.2.12). Catalysed by S-formylglutathione hydrolase: BSZ04_04705.
- Formaldehyde => Formate. S-(Hydroxymethyl)glutathione + NAD+ <=> S-Formylglutathione + NADH + H+ (R06983, EC 1.1.1.284). Catalysed by S-(hydroxymethyl)glutathione dehydrogenase / alcohol dehydrogenase: BSZ04_04710.

Modules complete in this genome:
- Serine biosynthesis, glycerate-3P => serine (M00020)
- Cysteine biosynthesis, serine => cysteine (M00021)
- Citrate cycle, first carbon oxidation, oxaloacetate => 2-oxoglutarate (M00010)
- Citrate cycle, second carbon oxidation, 2-oxoglutarate => oxaloacetate (M00011)
- Glyoxylate cycle (M00012)
- Glycolysis, core module involving three-carbon compounds (M00002)
- Pentose phosphate pathway (Pentose phosphate cycle) (M00004)
- PRPP biosynthesis, ribose-5P => PRPP (M00005)
- Pentose phosphate pathway, oxidative phase, glucose-6P => ribulose-5P (M00006)
- Pentose phosphate pathway, non-oxidative phase, fructose-6P => ribose-5P (M00007)
- Entner-Doudoroff pathway, glucose-6P => glyceraldehyde-3P + pyruvate (M00008)
- Citrate cycle (TCA cycle, Krebs cycle) (M00009)
- Glycine cleavage system (M00621)
- Phosphate acetyltransferase-acetate kinase pathway, acetyl-CoA => acetate (M00579)
- CAM (Crassulacean acid metabolism), dark (M00168)
- Pyruvate oxidation, pyruvate => acetyl-CoA (M00307)
- Methylcitrate cycle (M00982)
